# Cardiolipin Biosynthesis CL(18:3(6Z,9Z,12Z)/18:3(6Z,9Z,12Z)/20:4(5Z,8Z,11Z,14Z)/20:4(8Z,11Z,14Z,17Z)) (SMP0086418, PW087437)

Organism: Caenorhabditis elegans
Category: Metabolic

## Description
Cardiolipin (CL) is an important component of the inner mitochondrial membrane where it constitutes about 20% of the total lipid composition. It is essential for the optimal function of numerous enzymes that are involved in mitochondrial energy metabolism (Wikipedia). Cardiolipin biosynthesis occurs mainly in the mitochondria, but there also exists an alternative synthesis route for CDP-diacylglycerol that takes place in the endoplasmic reticulum. This second route may supplement this pathway. All membrane-localized enzymes are coloured dark green in the image. First, dihydroxyacetone phosphate (or glycerone phosphate) from glycolysis is used by the cytosolic enzyme glycerol-3-phosphate dehydrogenase [NAD(+)] to synthesize sn-glycerol 3-phosphate. Second, the mitochondrial outer membrane enzyme glycerol-3-phosphate acyltransferase esterifies an acyl-group to the sn-1 position of sn-glycerol 3-phosphate to form 1-acyl-sn-glycerol 3-phosphate (lysophosphatidic acid or LPA). Third, the enzyme 1-acyl-sn-glycerol-3-phosphate acyltransferase converts LPA into phosphatidic acid (PA or 1,2-diacyl-sn-glycerol 3-phosphate) by esterifying an acyl-group to the sn-2 position of the glycerol backbone. PA is then transferred to the inner mitochondrial membrane to continue cardiolipin synthesis. Fourth, magnesium-dependent phosphatidate cytidylyltransferase catalyzes the conversion of PA into CDP-diacylglycerol. Fifth, CDP-diacylglycerol--glycerol-3-phosphate 3-phosphatidyltransferase synthesizes phosphatidylglycerophosphate (PGP). Sixth, phosphatidylglycerophosphatase and protein-tyrosine phosphatase dephosphorylates PGP to form phosphatidylglycerol (PG). Last, cardiolipin synthase catalyzes the synthesis of cardiolipin by transferring a phosphatidyl group from a second CDP-diacylglycerol to PG.

## Reactions and transport
1. NADH + Dihydroxyacetone phosphate + Hydrogen Ion => NAD + Glycerol 3-phosphate; catalysed by Glycerol-3-phosphate dehydrogenase [NAD(+)], cytoplasmic (gpdh-2)
2. gamma-Linolenoyl-CoA + Glycerol 3-phosphate => Coenzyme A + LPA(18:3(6Z,9Z,12Z)/0:0); catalysed by Probable glycerol-3-phosphate acyltransferase, mitochondrial (acl-6)
3. LPA(18:3(6Z,9Z,12Z)/0:0) + gamma-Linolenoyl-CoA => Coenzyme A + PA(18:3(6Z,9Z,12Z)/18:3(6Z,9Z,12Z)); catalysed by Putative 1-acyl-sn-glycerol-3-phosphate acyltransferase acl-1 (acl-1)
4. Transport: PA(18:3(6Z,9Z,12Z)/18:3(6Z,9Z,12Z)) [Mitochondrial Outer Membrane] => PA(18:3(6Z,9Z,12Z)/18:3(6Z,9Z,12Z)) [Mitochondrial Inner Membrane]
5. Cytidine triphosphate + PA(18:3(6Z,9Z,12Z)/18:3(6Z,9Z,12Z)) => CDP-DG(18:3(6Z,9Z,12Z)/18:3(6Z,9Z,12Z)) + Pyrophosphate; catalysed by Phosphatidate cytidylyltransferase (cdgs-1); EC 2.7.7.41
6. CDP-DG(18:3(6Z,9Z,12Z)/18:3(6Z,9Z,12Z)) + Glycerol 3-phosphate => Cytidine monophosphate + PGP(18:3(6Z,9Z,12Z)/18:3(6Z,9Z,12Z)); catalysed by CDP-diacylglycerol--glycerol-3-phosphate 3-phosphatidyltransferase (pgs-1); EC 2.7.8.5
7. Water + PGP(18:3(6Z,9Z,12Z)/18:3(6Z,9Z,12Z)) => PG(18:3(6Z,9Z,12Z)/18:3(6Z,9Z,12Z)) + Phosphate; catalysed by Uncharacterized protein (F13D11.3)
8. PG(18:3(6Z,9Z,12Z)/18:3(6Z,9Z,12Z)) + CDP-DG(20:4(5Z,8Z,11Z,14Z)/20:4(8Z,11Z,14Z,17Z)) => Cytidine monophosphate + CL(18:3(6Z,9Z,12Z)/18:3(6Z,9Z,12Z)/20:4(5Z,8Z,11Z,14Z)/20:4(8Z,11Z,14Z,17Z)); catalysed by Probable cardiolipin synthase (CMP-forming) (crls-1)

## Linked pathways
Glycolysis via Dihydroxyacetone phosphate

## Proteins
Probable glycerol-3-phosphate dehydrogenase 2 (gpdh-2, P34517); Probable cardiolipin synthase (CMP-forming) (crls-1, O01916); Uncharacterized protein (F13D11.3, Q19388); CDP-diacylglycerol--glycerol-3-phosphate 3-phosphatidyltransferase (pgs-1, Q9BL79); Phosphatidate cytidylyltransferase (cdgs-1, P53439); Putative 1-acyl-sn-glycerol-3-phosphate acyltransferase acl-1 (acl-1, Q93841); Probable glycerol-3-phosphate acyltransferase, mitochondrial (acl-6, Q22949)

## Metabolites
CDP-DG(18:3(6Z,9Z,12Z)/18:3(6Z,9Z,12Z)); CDP-DG(20:4(5Z,8Z,11Z,14Z)/20:4(8Z,11Z,14Z,17Z)); CL(18:3(6Z,9Z,12Z)/18:3(6Z,9Z,12Z)/20:4(5Z,8Z,11Z,14Z)/20:4(8Z,11Z,14Z,17Z)); Coenzyme A; Cytidine monophosphate; Cytidine triphosphate; Dihydroxyacetone phosphate; Glycerol 3-phosphate; Hydrogen Ion; LPA(18:3(6Z,9Z,12Z)/0:0); NAD; NADH; PA(18:3(6Z,9Z,12Z)/18:3(6Z,9Z,12Z)); PG(18:3(6Z,9Z,12Z)/18:3(6Z,9Z,12Z)); PGP(18:3(6Z,9Z,12Z)/18:3(6Z,9Z,12Z)); Phosphate; Pyrophosphate; Water; gamma-Linolenoyl-CoA